Reactions with no subsystem in Homo sapiens
Subsystem of HCC_2998_Zielinski_2017_core (PhysiCelldFBA/dfba_sbml_models), a genome-scale metabolic model of Homo sapiens. It holds 21 reactions and 15 genes.

1. acetyl-CoA C-acetyltransferase
   2 Acetyl-CoA <=> Acetoacetyl-CoA + CoA  (cytosol)
   Genes: ACAT2

2. Hydroxymethylglutaryl CoA synthase (ir)
   Acetoacetyl-CoA + Acetyl-CoA + H2O => CoA + H+ + Hydroxymethylglutaryl-CoA  (cytosol)
   Genes: HMGCS1 or HMGCS1

3. acetyl-CoA C-acetyltransferase, mitochondrial
   2 Acetyl-CoA <=> Acetoacetyl-CoA + CoA  (mitochondrion)
   Genes: (HADHA and HADHB) or ACAT1

4. adenylosuccinate lyase
   N6-(1,2-Dicarboxyethyl)-AMP => AMP + Fumarate  (cytosol)
   Genes: ADSL or ADSL

5. adenylosuccinate lyase
   (S)-2-[5-Amino-1-(5-phospho-D-ribosyl)imidazole-4-carboxamido]succinate => 5-Amino-1-(5-Phospho-D-ribosyl)imidazole-4-carboxamide + Fumarate  (cytosol)
   Genes: ADSL or ADSL

6. aspartate carbamoyltransferase (reversible)
   L-Aspartate + Carbamoyl phosphate <=> N-Carbamoyl-L-aspartate + H+ + Phosphate  (cytosol)
   Genes: CAD

7. C-14 sterol reductase
   4,4-dimethylcholesta-8,14,24-trienol + H+ + NADPH <=> 4,4-dimethylzymosterol + NADP+  (endoplasmic reticulum)
   Genes: TM7SF2

8. carnitine O-acetyltransferase
   Acetyl-CoA + L-Carnitine <=> O-Acetylcarnitine + CoA  (cytosol)

9. cytidylate kinase (CMP,CTP)
   CMP + CTP <=> 2 CDP  (cytosol)
   Genes: CMPK1

10. glutamate dehydrogenase (NAD) (mitochondrial)
   L-Glutamate + H2O + NAD+ => 2-Oxoglutarate + H+ + NADH + Ammonium  (mitochondrion)
   Genes: GLUD2 or GLUD1

11. Isocitrate dehydrogenase (NADP+)
   Isocitrate + NADP+ <=> 2-Oxoglutarate + CO2 + NADPH  (mitochondrion)
   Genes: IDH2

12. carboxylic acid dissociation
   H+ + Bicarbonate <=> carbonic acid  (cytosol)

13. RE0344C
   H2O + Stearoyl-CoA (n-C18:0CoA) <=> CoA + H+ + octadecanoate (n-C18:0)  (cytosol)
   Genes: ACOT6 or ACOT1 or BAAT

14. biomass_reaction
   0.587929 L-Alanine [cytosol] + 0.38028 L-Arginine [cytosol] + 0.323313 L-Asparagine [cytosol] + 0.261396 L-Aspartate [cytosol] + 35 ATP [cytosol] + 0.000624253 cardiolipin (homo sapiens) [cytosol] + 0.0334353 CTP [cytosol] + 0.00103217 diacylglycerol (homo sapiens) [cytosol] + 0.0145575 dATP [cytosol] + 0.00976962 dCTP [cytosol] + 0.0097481 dGTP [cytosol] + 0.0145463 dTTP [cytosol] + 0.319051 L-Glutamine [cytosol] + 0.387401 L-Glutamate [cytosol] + 0.504294 Glycine [cytosol] + 0.0344792 glycogen, structure 2 (glycogenin-1,6-{7[1,4-Glc], 4[1,4-Glc]}) [cytosol] + 0.055967 GTP [cytosol] + 35 H2O [cytosol] + 0.00829323 Hexadecanoate (n-C16:0) [cytosol] + 0.00331542 Hexadecenoate (n-C16:1) [cytosol] + 0.319813 L-Isoleucine [cytosol] + 0.548692 L-Leucine [cytosol] + 0.00247033 lysophosphatidylcholine (homo sapiens) [cytosol] + 0.552717 L-Lysine [cytosol] + 0.00145589 monoacylglycerol 2 (homo sapiens) [cytosol] + 0.00496087 octadecanoate (n-C18:0) [cytosol] + 0.0280855 octadecenoate (n-C18:1) [cytosol] + 0.0106446 phosphatidic acid (homo sapiens) [cytosol] + 0.0050159 phosphatidylinositol (homo sapiens) [cytosol] + 0.0228784 Phosphatidylcholine (homo sapiens) [cytosol] + 0.0182112 phosphatidylethanolamine (homo sapiens) [cytosol] + 0.170743 L-Phenylalanine [cytosol] + 0.00680845 phosphatidylserine (homo sapiens) [cytosol] + 0.385852 L-Serine [cytosol] + 0.0102153 sphingomyelin (homo sapiens) [cytosol] + 0.378004 L-Threonine [cytosol] + 0.0398475 L-Tryptophan [cytosol] + 0.150141 L-Tyrosine [cytosol] + 0.063323 UTP [cytosol] + 0.385554 L-Valine [cytosol] + 0.23785 L-Proline [mitochondrion] + 0.0291851 Cholesterol [endoplasmic reticulum] + 0.0249167 cholesterol ester [endoplasmic reticulum] => 35 ADP [cytosol] + 35 H+ [cytosol] + 35 Phosphate [cytosol]

15. RE3245C
   H2O + Octadecenoyl-CoA (n-C18:1CoA) => CoA + H+ + octadecenoate (n-C18:1)  (cytosol)

16. RE3347C
   FAD + H+ + NADH => FADH2 + NAD+  (cytosol)

17. THR3D
   NAD+ + L-Threonine => H+ + NADH + L-2-Amino-3-oxobutanoate  (cytosol)

18. FTHFDHm
   10-Formyltetrahydrofolate + H2O + NADP+ => CO2 + H+ + NADPH + 5,6,7,8-Tetrahydrofolate  (mitochondrion)

19. DM_nadph[c]
   NADPH => H+ + NADP+  (cytosol)

20. DM_nadph[m]
   NADPH => H+ + NADP+  (mitochondrion)

21. DM_nadh_trans[m]
   NADH + NADP+ => NAD+ + NADPH  (mitochondrion)